MAPK signaling pathway - yeast in Yarrowia lipolytica
Subsystem of v4.1.2 (Halion1/dFBA-Y.lipo), a genome-scale metabolic model of Yarrowia lipolytica. It holds 6 reactions and 15 genes.

1. 1,3-beta-glucan synthase (y000005), EC 2.4.1.34
   UDP-D-glucose [cytoplasm] -> (1-3)-beta-D-glucan [cell envelope] + H+ [cytoplasm] + UDP [cytoplasm]
   Genes: YALI0C01411g or YALI0E21021g
   Evidence: PMID 7649185
   KEGG R03118

2. catalase (y000255), EC 1.11.1.6
   2 hydrogen peroxide -> 2 H2O + oxygen  (cytoplasm)
   Genes: YALI0E34265g or YALI0E34749g or YALI0F30987g
   Evidence: PMID 3536508

3. catalase (y000256), EC 1.11.1.6
   2 hydrogen peroxide -> 2 H2O + oxygen  (peroxisome)
   Genes: YALI0E34265g or YALI0E34749g or YALI0F30987g
   Evidence: PMID 9931255

4. glycerol-3-phosphate dehydrogenase (NAD) (y000491), EC 1.1.1.8
   dihydroxyacetone phosphate + H+ + NADH -> glycerol 3-phosphate + NAD  (cytoplasm)
   Genes: YALI0B02948g
   Evidence: PMID 8196651
   KEGG R00842
   Note: Reaction included due to orthology and bidirectional BLAST with S. cerevisiae gene, added by getModelFromHomology

5. glycerol-3-phosphate dehydrogenase (NAD) (y000492), EC 1.1.1.8
   dihydroxyacetone phosphate + H+ + NADH -> glycerol 3-phosphate + NAD  (mitochondrion)
   Genes: YALI0B02948g
   KEGG R00842
   Note: Reaction included due to orthology and bidirectional BLAST with S. cerevisiae gene, added by getModelFromHomology

6. L-lactaldehyde:NADP+ 1-oxidoreductase (y000688), EC 1.1.1.-, 1.1.1.21, 1.1.1.265, 1.1.1.283
   H+ + methylglyoxal + NADPH -> (S)-lactaldehyde + NADP(+)  (cytoplasm)
   Genes: YALI0B08052g or YALI0C20251g or YALI0D07062g or YALI0D07634g or YALI0D08778g or YALI0D11616g or YALI0D12386g or YALI0F09097g or YALI0F24937g
   Evidence: PMID 12722185
   KEGG R02260

Genes: YALI0C01411g, YALI0E21021g, YALI0E34265g, YALI0E34749g, YALI0F30987g, YALI0B02948g, YALI0B08052g, YALI0C20251g, YALI0D07062g, YALI0D07634g, YALI0D08778g, YALI0D11616g, YALI0D12386g, YALI0F09097g, YALI0F24937g